lane122s000607_bin.2.p (franciscozorrilla/soil_auxo): Transport of unknown mechanism
Organism: an organism or community that the file does not name
3 reactions.
The model file names no subsystems; reactions are grouped by the subsystem or pathway that their identifiers have in BiGG, VMH, KEGG or MetaCyc, so a group may be only a fragment of its pathway.

1. Release of biotin across the basolatral membrane
   Biotin [cytosol] ⇌ Biotin [extracellular space]

2. Transport of (R)-Pantothenate
   (R)-Pantothenate [extracellular space] ⇌ (R)-Pantothenate [cytosol]

3. Thiamine transprot (passive - red blood cell)
   Thiamin [extracellular space] ⇌ Thiamin [cytosol]